Pathway: D-Amino acid metabolism - Enterobacter cloacae subsp. dissolvens SDM
KEGG pathway enl00470
Organism: Enterobacter cloacae subsp. dissolvens SDM (Prokaryotes > Bacteria > Enterobacteria > Enterobacter)
The steps and any description are KEGG's general ones. This genome's genes are matched to them by orthology.
Only part of this genome's gene assignments is listed here.
Class: Metabolism > Metabolism of other amino acids

## Reactions
L-Arginine <=> D-Arginine (R00567, EC 5.1.1.10). Catalysed by amino-acid racemase: A3UG_18395.
L-Alanine <=> D-Alanine (R00401, EC 5.1.1.1). Catalysed by alanine racemase: alr (A3UG_01530), dadX (A3UG_13590).
D-Alanine => D-Alanyl-D-alanine. ATP + 2 D-Alanine <=> ADP + Orthophosphate + D-Alanyl-D-alanine (R01150, EC 6.3.2.4). Catalysed by D-alanine-D-alanine ligase: ddl (A3UG_03685), ddl (A3UG_04800).
L-Glutamine <=> D-Glutamine (R00579, EC 5.1.1.10). Catalysed by amino-acid racemase: A3UG_18395.
D-Glutamate => UDP-N-acetylmuramoyl-L-alanyl-D-glutamate. ATP + UDP-N-acetylmuramoyl-L-alanine + D-Glutamate <=> ADP + Orthophosphate + UDP-N-acetylmuramoyl-L-alanyl-D-glutamate (R02783, EC 6.3.2.9). Catalysed by UDP-N-acetylmuramoylalanine--D-glutamate ligase: murD (A3UG_03665).
L-Glutamate <=> D-Glutamate (R00260, EC 5.1.1.3). Catalysed by glutamate racemase: A3UG_22310.
L-Serine <=> D-Serine (R00589, EC 5.1.1.10). Catalysed by amino-acid racemase: A3UG_18395.
L-Ornithine <=> D-Ornithine (R00672, EC 5.1.1.10). Catalysed by amino-acid racemase: A3UG_18395.
L-Cysteine <=> D-Cysteine (R00903, EC 5.1.1.10). Catalysed by amino-acid racemase: A3UG_18395.
D-Cysteine => Pyruvate. D-Cysteine + H2O <=> Hydrogen sulfide + Ammonia + Pyruvate (R01874, EC 4.4.1.15). Catalysed by D-cysteine desulfhydrase: A3UG_14285.
L-Lysine <=> D-Lysine (R00460, EC 5.1.1.10). Catalysed by amino-acid racemase: A3UG_18395.
